Pentose phosphate pathway in Paenibacillus graminis
Subsystem of Paenibacillus_graminis_C4D1M (opencobra/cobratoolbox), a genome-scale metabolic model of Paenibacillus graminis. It holds 30 reactions and 45 genes.

1. Deoxyribokinase (DRBK), EC 2.7.1.15
   ATP + 2-deoxy-D-ribose -> 2-deoxy-D-ribose 5-phosphate(2-) + ADP + H+  (cytosol)
   Genes: g.1267.peg.4263 or g.1267.peg.5062

2. 2-Deoxy-D-ribose-5-phosphate acetaldehyde-lyase (DRPAr)
   2-deoxy-D-ribose 5-phosphate(2-) <-> acetaldehyde + Glyceraldehyde 3-phosphate  (cytosol)
   Genes: g.1267.peg.5300

3. 2-dehydro-3-deoxy-D-gluconate-6-phosphate (EDA_R)
   2-Dehydro-3-deoxy-D-gluconate 6-phosphate <-> Glyceraldehyde 3-phosphate + pyruvate  (cytosol)
   Genes: g.1267.peg.4622 and g.1267.peg.4622

4. Transaldolase (TALA), EC 2.2.1.2
   Glyceraldehyde 3-phosphate + Sedoheptulose 7-phosphate <-> D-Erythrose 4-phosphate + D-Fructose 6-phosphate  (cytosol)
   Genes: g.1267.peg.660

5. Sedoheptulose 1,7-bisphosphate D-glyceraldehyde-3-phosphate-lyase (FBA3), EC 4.1.2, 4.1.2.13
   Sedoheptulose 1,7-bisphosphate <-> Dihydroxyacetone phosphate + D-Erythrose 4-phosphate  (cytosol)
   Genes: (g.1267.peg.4974 or g.1267.peg.2510) or g.1267.peg.4888

6. Transketolase (TKT2), EC 2.2.1.1
   D-Erythrose 4-phosphate + D-xylulose 5-phosphate(2-) <-> D-Fructose 6-phosphate + Glyceraldehyde 3-phosphate  (cytosol)
   Genes: (g.1267.peg.4478 or g.1267.peg.4080 or g.1267.peg.4177) or (g.1267.peg.6820 or g.1267.peg.1210) or (g.1267.peg.6446 or g.1267.peg.1704)

7. Transketolase (TKT1), EC 2.2.1.1
   alpha-D-Ribose 5-phosphate + D-xylulose 5-phosphate(2-) <-> Glyceraldehyde 3-phosphate + Sedoheptulose 7-phosphate  (cytosol)
   Genes: (g.1267.peg.4177 or g.1267.peg.4478 or g.1267.peg.4080) or (g.1267.peg.1210 or g.1267.peg.6820) or (g.1267.peg.1704 or g.1267.peg.6446)

8. ATPSedoheptulose 7-phosphate 1-phosphotransferase (PFK_3), EC 2.7.1, 2.7.1.11
   ATP + Sedoheptulose 7-phosphate -> ADP + H+ + Sedoheptulose 1,7-bisphosphate  (cytosol)
   Genes: g.1267.peg.754

9. beta-D-Glucose-6-phosphateNADP+ 1-oxoreductase (G6PBDH), EC 1.1.1.363, 1.1.1.49
   beta-D-glucose 6-phosphate + NADP+ <-> 6-phospho-D-glucono-1,5-lactone + H+ + NADPH  (cytosol)
   Genes: g.1267.peg.6813 or g.1267.peg.1844 or g.1267.peg.6161

10. Glucose 6-Phosphate Dehydrogenase (G6PDH2r), EC 1.1.1.363, 1.1.1.49
   D-Glucose 6-phosphate + NADP+ <-> 6-phospho-D-glucono-1,5-lactone + H+ + NADPH  (cytosol)
   Genes: g.1267.peg.6161 or g.1267.peg.1844 or g.1267.peg.6813

11. 6-Phosphogluconolactonase (PGL), EC 3.1.1.31
   6-phospho-D-glucono-1,5-lactone + H2O -> 6-Phospho-D-gluconate + H+  (cytosol)
   Genes: g.1267.peg.1989

12. 6-phosphogluconate dehydratase (EDD), EC 4.2.1.12
   6-Phospho-D-gluconate -> 2-Dehydro-3-deoxy-D-gluconate 6-phosphate + H2O  (cytosol)
   Genes: g.1267.peg.4061

13. Phosphogluconate Dehydrogenase (GND), EC 1.1.1.351, 1.1.1.44
   6-Phospho-D-gluconate + NADP+ -> CO2 + NADPH + D-ribulose 5-phosphate(2-)  (cytosol)
   Genes: g.1267.peg.4701 or g.1267.peg.1627

14. Ribulose 5-Phosphate 3-Epimerase (RPE), EC 5.1.3.1
   D-ribulose 5-phosphate(2-) <-> D-xylulose 5-phosphate(2-)  (cytosol)
   Genes: (g.1267.peg.4463 or g.1267.peg.5612) or (g.1267.peg.4178 or g.1267.peg.1298)

15. D-Xylulose 5-phosphate D-glyceraldehyde-3-phosphate-lyase (XU5PG3PL)
   phosphate + D-xylulose 5-phosphate(2-) -> Acetyl phosphate + Glyceraldehyde 3-phosphate + H2O  (cytosol)
   Genes: g.1267.peg.4025 or g.1267.peg.4961

16. Ribose-5-Phosphate Isomerase (RPI), EC 5.3.1.6
   alpha-D-Ribose 5-phosphate <-> D-ribulose 5-phosphate(2-)  (cytosol)
   Genes: g.1267.peg.1398

17. phosphogluconate dehydrogenase, NAD-dependent (GND2)
   6-Phospho-D-gluconate + NAD+ -> CO2 + NADH + D-ribulose 5-phosphate(2-)  (cytosol)
   Genes: g.1267.peg.1627 or g.1267.peg.4701

18. beta-D-Glucose:NAD+ 1-oxoreductase (GNOX)
   beta D-glucose + NAD+ <-> Gluconolactone + H+ + NADH  (cytosol)
   Genes: g.1267.peg.6462 or g.1267.peg.6462

19. D-Glucono-1,5-lactone lactonohydrolase (G15LACH)
   Gluconolactone + H2O <-> D-gluconate + H+  (cytosol)
   Genes: g.1267.peg.2702 or g.1267.peg.4996 or g.1267.peg.2956 or g.1267.peg.4255

20. Gluconate dehydratase (GLCND)
   D-gluconate -> 2-Dehydro-3-deoxy-D-gluconate + H2O  (cytosol)
   Genes: g.1267.peg.2693 or g.1267.peg.1714

21. gluconokinase (GNK), EC 2.7.1.12
   ATP + D-gluconate -> 6-Phospho-D-gluconate + ADP + H+  (cytosol)
   Genes: g.1267.peg.4841 or g.1267.peg.4841

22. beta-D-Glucose:NADP+ 1-oxoreductase (GNOXy)
   beta D-glucose + NADP+ <-> Gluconolactone + H+ + NADPH  (cytosol)
   Genes: g.1267.peg.6462 or g.1267.peg.6462

23. L-idonate 5-dehydrogenase (IDOND), EC 1.1.1.264, 1.1.1.366
   5-Dehydro-D-gluconate + H+ + NADH <-> L-Idonate + NAD+  (cytosol)
   Genes: g.1267.peg.1960 or g.1267.peg.1960

24. L-indonate 5-dehydrogenase (NADP) (IDOND2), EC 1.1.1.264
   5-Dehydro-D-gluconate + H+ + NADPH -> L-Idonate + NADP+  (cytosol)
   Genes: g.1267.peg.1960 or g.1267.peg.1960

25. Phosphopentomutase (PPM), EC 5.4.2, 5.4.2.2, 5.4.2.7
   alpha-D-Ribose 1-phosphate <-> alpha-D-Ribose 5-phosphate  (cytosol)

26. Phosphoribosylpyrophosphate Synthetase (PRPPS), EC 2.7.6.1
   ATP + alpha-D-Ribose 5-phosphate <-> AMP + H+ + 5-Phospho-alpha-D-ribose 1-diphosphate  (cytosol)
   Genes: g.1267.peg.167

27. Ribokinase (RBK), EC 2.7.1.15
   ATP + D-ribose -> ADP + H+ + alpha-D-Ribose 5-phosphate  (cytosol)
   Genes: g.1267.peg.5062 or g.1267.peg.4263

28. L-ribulokinase (L-ribulose) (RBK_L1), EC 2.7.1.16
   ATP + L-Ribulose -> ADP + H+ + L-Ribulose 5-phosphate  (cytosol)

29. Xylitol Dehydrogenase (D-Xyulose-Forming) (XYLTD_Dr)
   NAD+ + xylitol <-> H+ + NADH + D-xylulose  (cytosol)
   Genes: g.1267.peg.5830 or g.1267.peg.2004

30. Xylulokinase (XYLK), EC 2.7.1.17
   ATP + D-xylulose -> ADP + H+ + D-xylulose 5-phosphate(2-)  (cytosol)
   Genes: g.1267.peg.5033 or g.1267.peg.2054 or g.1267.peg.2770